bin17.mdl (vicru93/Community-scale-metabolic-modelling-in-AD): Pentose and glucuronate interconversions
Organism: an organism or community that the file does not name
8 reactions and 16 genes.
The model file names no subsystems; reactions are grouped by the subsystem or pathway that their identifiers have in BiGG, VMH, KEGG or MetaCyc, so a group may be only a fragment of its pathway.

1. ATP:D-ribulose 5-phosphotransferase, EC 2.7.1.47, 2.7.1.16
   ATP + D-Ribulose -> ADP + H+ + D-Ribulose5-phosphate  (cytosol)
   Genes: bin17.fa_assembly.RAST.CDS.337_mRNA and bin17.fa_assembly.RAST.CDS.337
   Rhea 17604; KEGG R01526; MetaNetX MNXR103432

2. D-xylose aldose-ketose-isomerase, EC 5.3.1.5
   Xylose <-> D-Lyxulose  (cytosol)
   Genes: bin17.fa_assembly.RAST.CDS.2140
   Rhea 22819; KEGG R01432; MetaNetX MNXR105253, MNXR141878

3. ATP:D-xylulose 5-phosphotransferase, EC 2.7.1.17
   ATP + D-Lyxulose -> ADP + H+ + D-Xylulose5-phosphate  (cytosol)
   Genes: bin17.fa_assembly.RAST.CDS.1421 and bin17.fa_assembly.RAST.CDS.2139_mRNA and bin17.fa_assembly.RAST.CDS.823 and bin17.fa_assembly.RAST.CDS.823_mRNA and bin17.fa_assembly.RAST.CDS.2139 and bin17.fa_assembly.RAST.CDS.1421_mRNA
   Rhea 10967, 10965; KEGG R01639; MetaNetX MNXR105255

4. ATP:L-ribulose 5-phosphotransferase, EC 2.7.1.16
   ATP + L-Ribulose -> ADP + H+ + L-ribulose-5-phosphate  (cytosol)
   Genes: bin17.fa_assembly.RAST.CDS.337_mRNA and bin17.fa_assembly.RAST.CDS.337
   Rhea 22075, 22073; KEGG R02439; MetaNetX MNXR103433

5. ATP:L-xylulose 1-phosphotransferase, EC 2.7.1.5
   ATP + L-Lyxulose -> ADP + H+ + L-Xylulose 1-phosphate  (cytosol)
   Genes: bin17.fa_assembly.RAST.CDS.2360_mRNA and bin17.fa_assembly.RAST.CDS.2360
   KEGG R01902; MetaNetX MNXR139076

6. D-altronate hydro-lyase (2-dehydro-3-deoxy-D-gluconate-forming), EC 4.2.1.7
   D-Altronate -> H2O + 2-keto-3-deoxygluconate  (cytosol)
   Genes: bin17.fa_assembly.RAST.CDS.2013 and bin17.fa_assembly.RAST.CDS.2013_mRNA
   Rhea 15960, 15958; KEGG R01540; MetaNetX MNXR138045

7. L-Arabitol:NADP+ 1-oxidoreductase, EC 1.1.1.21
   NADP + L-Lyxitol <-> NADPH + H+ + L-Arabinose  (cytosol)
   Genes: bin17.fa_assembly.RAST.CDS.927 and bin17.fa_assembly.RAST.CDS.927_mRNA
   Rhea 25228, 25232; KEGG R01759; MetaNetX MNXR140856, MNXR107158

8. L-lyxose aldose-ketose-isomerase, EC 5.3.1.-
   L-Lyxulose <-> L-Lyxose  (cytosol)
   Genes: bin17.fa_assembly.RAST.CDS.2036
   KEGG R01906; MetaNetX MNXR138561

Genes: bin17.fa_assembly.RAST.CDS.1421, bin17.fa_assembly.RAST.CDS.2139_mRNA, bin17.fa_assembly.RAST.CDS.823, bin17.fa_assembly.RAST.CDS.823_mRNA, bin17.fa_assembly.RAST.CDS.2139, bin17.fa_assembly.RAST.CDS.1421_mRNA, bin17.fa_assembly.RAST.CDS.337_mRNA, bin17.fa_assembly.RAST.CDS.337, bin17.fa_assembly.RAST.CDS.2140, bin17.fa_assembly.RAST.CDS.2360_mRNA, bin17.fa_assembly.RAST.CDS.2360, bin17.fa_assembly.RAST.CDS.2013, bin17.fa_assembly.RAST.CDS.2013_mRNA, bin17.fa_assembly.RAST.CDS.927, bin17.fa_assembly.RAST.CDS.927_mRNA, bin17.fa_assembly.RAST.CDS.2036